ecoli (jotech/gapseq): PWY-8086-GS
Organism: an organism or community that the file does not name
15 reactions and 19 genes.

1. (S)-malate:NAD+ oxidoreductase, EC 1.1.1.37
   NAD + L-Malate <=> H+ + NADH + Oxaloacetate  (cytosol)
   Genes: NP_417703.1

2. (S)-Lactate:NAD+ oxidoreductase, EC 1.1.1.27
   NAD + L-Lactate <=> H+ + Pyruvate + NADH  (cytosol)
   Genes: NP_414840.1 or NP_414841.1

3. (R)-Methylmalonyl-CoA CoA-carbonylmutase, EC 5.4.99.2
   L-methylmalonyl-CoA <=> Succinyl-CoA  (cytosol)
   Genes: NP_417392.1

4. Propanoyl-CoA: succinate CoA-transferase, EC 2.8.3.27
   Succinate + Propionyl-CoA <=> Succinyl-CoA + Propionate  (cytosol)
   Genes: NP_417395.1

5. (S)-malate hydro-lyase (fumarate-forming), EC 4.2.1.2
   L-Malate <=> H2O + Fumarate  (cytosol)
   Genes: NP_416128.1 or NP_416129.1 or NP_417404.1 or NP_418546.1 or NP_418562.4

6. fumarate reductase, EC 1.3.5.1
   Fumarate + Menaquinol 8 => Succinate + Menaquinone 8  (cytosol)
   Genes: (NP_415251.1 or NP_417069.1 or NP_418577.1 or NP_418578.1) and NP_418575.1 and NP_418576.1

7. fumarate reductase complex (i.e. FRD, involved in anaerobic respiration, repressed in aerobic respiration), EC 1.3.5.1
   Succinate + Ubiquinone-8 => Fumarate + Ubiquinol-8  (cytosol)
   Genes: (NP_415251.1 or NP_417069.1 or NP_418577.1 or NP_418578.1) and NP_418575.1 and NP_418576.1

8. fumarate reductase, EC 1.3.5.1
   Fumarate + 2-Demethylmenaquinol 8 => Succinate + 2-Demethylmenaquinone 8  (cytosol)
   Genes: (NP_415251.1 or NP_417069.1 or NP_418577.1 or NP_418578.1) and NP_418575.1 and NP_418576.1

9. Succinic dehydrogenase, EC 1.3.5.1
   Succinate + Ubiquinone-6 => Fumarate + Ubiquinol-6  (cytosol)
   Genes: (NP_415251.1 or NP_417069.1 or NP_418577.1 or NP_418578.1) and NP_418575.1 and NP_418576.1

10. fumarate reductase, EC 1.3.5.1
   Fumarate + Menaquinol6 => Succinate + Menaquinone6  (cytosol)
   Genes: (NP_415251.1 or NP_417069.1 or NP_418577.1 or NP_418578.1) and NP_418575.1 and NP_418576.1

11. succinate dehydrogenase (menaquinol 7:0 proton), EC 1.3.5.1
   Fumarate [cytosol] + mql7 [extracellular space] <=> Succinate [cytosol] + Menaquinone 7 [extracellular space]
   Genes: (NP_415251.1 or NP_417069.1 or NP_418577.1 or NP_418578.1) and NP_418575.1 and NP_418576.1

12. succinate dehydrogenase (methylmenaquinol 7: 0proton), EC 1.3.5.1
   Fumarate [cytosol] + methymenaquinol 7 [extracellular space] => Succinate [cytosol] + methylmenaquinone 7 [extracellular space]
   Genes: (NP_415251.1 or NP_417069.1 or NP_418577.1 or NP_418578.1) and NP_418575.1 and NP_418576.1

13. 3-Mercaptolactate:NAD+ oxidoreductase, EC 1.1.1.27
   NAD + 3-Mercaptolactate <=> H+ + NADH + Mercaptopyruvate  (cytosol)
   Genes: NP_414840.1 or NP_414841.1

14. 3-(3,5-Diiodo-4-hydroxyphenyl)lactate:NAD+ oxidoreductase, EC 1.1.1.37
   NAD + 3-(3,5-Diiodo-4-hydroxyphenyl)lactate <=> H+ + NADH + 3,5-Diiodo-4-hydroxyphenylpyruvate  (cytosol)
   Genes: NP_417703.1

15. methylmalonyl-CoA carboxy-lyase, EC 4.1.1.9
   H+ + L-methylmalonyl-CoA => CO2 + Propionyl-CoA  (cytosol)
   Genes: NP_415613.1 or NP_416319.1 or NP_417394.4